Peptidoglycan biosynthesis in Faecalibacterium prausnitzii 5 (metagenomic species pangenome msp_0399)
Subsystem of Gut microbiome atlas model msp_0399, a genome-scale metabolic model of Faecalibacterium prausnitzii 5 (metagenomic species pangenome msp_0399). It holds 8 reactions.
The model file names no subsystems; reactions are grouped by the subsystem or pathway that their identifiers have in BiGG, VMH, KEGG or MetaCyc, so a group may be only a fragment of its pathway.

1. UDP-N-acetylmuramoyl-L-alanyl-D-glutamyl-L-lysine:alanyl-D-alanine (rxn03140), EC 6.3.2.10
   ATP + Ala-Ala + UDP-N-acetylmuramoyl-L-alanyl-D-glutamyl-L-lysine → ADP + Phosphate + H+ + UDP-N-acetylmuramoyl-L-alanyl-D-glutamyl-L-lysyl-D-alanyl-D-alanine  (cytosol)

2. UDP-N-acetylmuramoyl-L-alanyl-D-glutamyl-L-lysine:alanyl-D-alanine (rxn03141), EC 6.3.2.10
   ATP + Ala-Ala + UDP-N-acetylmuramoyl-L-alanyl-gamma-D-glutamyl-L-lysine → ADP + Phosphate + H+ + UDPMurAc(oyl-L-Ala-D-gamma-Glu-L-Lys-D-Ala-D-Ala)  (cytosol)

3. UDPMurAc(oyl-L-Ala-D-gamma-Glu-L-Lys-D-Ala-D-Ala):undecaprenyl- (rxn03903), EC 2.7.8.13
   Undecaprenylphosphate + UDPMurAc(oyl-L-Ala-D-gamma-Glu-L-Lys-D-Ala-D-Ala) ⇌ UMP + MurAc(oyl-L-Ala-D-gamma-Glu-L-Lys-D-Ala-D-Ala)-diphospho- undecaprenol  (cytosol)

4. UDPMurAc(oyl-L-Ala-D-gamma-Glu-L-Lys-D-Ala-D-Ala):undecaprenyl- (rxn03904), EC 2.7.8.13
   Undecaprenylphosphate + UDP-N-acetylmuramoyl-L-alanyl-D-glutamyl-6-carboxy-L-lysyl-D-alanyl- D-alanine ⇌ UMP + Undecaprenyl-diphospho-N-acetylmuramoyl-L-alanyl-D-glutamyl-meso-2-6-diaminopimeloyl-D-alanyl-D-alanine  (cytosol)

5. UDP-N-acetylglucosamine-N-acetylmuramyl-(pentapeptide)pyrophosphoryl-undecaprenol N-acetylglucosamine transferase (rxn03408), EC 2.4.1.227
   UDP-N-acetylglucosamine + Undecaprenyl-diphospho-N-acetylmuramoyl-L-alanyl-D-glutamyl-meso-2-6-diaminopimeloyl-D-alanyl-D-alanine ⇌ UDP + Undecaprenyl-diphospho-N-acetylmuramoyl--N-acetylglucosamine-L-ala-D-glu-meso-2-6-diaminopimeloyl-D-ala-D-ala  (cytosol)

6. UDP-N-acetylglucosamine-N-acetylmuramyl-(pentapeptide)pyrophosphoryl-undecaprenol N-acetylglucosamine transferase (rxn03933), EC 2.4.1.227
   UDP-N-acetylglucosamine + MurAc(oyl-L-Ala-D-gamma-Glu-L-Lys-D-Ala-D-Ala)-diphospho- undecaprenol ⇌ UDP + Undecaprenyl-diphospho-N-acetylmuramoyl-(N-acetylglucosamine)-L-alanyl-gamma-D-glutamyl-L-lysyl-D-alanyl-D-alanine  (cytosol)

7. Undecaprenyl-diphospho-N-acetylmuramoyl-(N-acetylglucosamine)- (rxn03407), EC 6.3.1.2
   ATP + NH3 + Undecaprenyl-diphospho-N-acetylmuramoyl-(N-acetylglucosamine)-L-alanyl-gamma-D-glutamyl-L-lysyl-D-alanyl-D-alanine → ADP + Phosphate + H+ + Undecaprenyl-diphospho-N-acetylmuramoyl-(N-acetylglucosamine)-L-alanyl-D-isoglutaminyl-L-lysyl-D-alanyl-D-alanine  (cytosol)

8. Undecaprenyl-diphosphate phosphohydrolase (rxn03901), EC 3.6.1.27
   H2O + Bactoprenyl diphosphate → Phosphate + H+ + Undecaprenylphosphate  (cytosol)